Benzoate degradation in Klebsiella pneumoniae strain KP12772
Subsystem of iYL1228 strain model KP12772, a genome-scale metabolic model of Klebsiella pneumoniae strain KP12772. It holds 8 reactions and 13 genes.

reaction | equation | compartment | EC | gene rule | PMID
Benzoate 1,2-dioxygenase | Benzoate + H+ + NADH + O2 => Cis-1,2-Dihydroxycyclohexa-3,5-diene-1-carboxylate + NAD+ | cytosol | 1.14.12.10 | KPN_01870 and KPN_01872 and KPN_01871 | -
1,2-dihydrodihydroxybenzoate dehydrogenase | Cis-1,2-Dihydroxycyclohexa-3,5-diene-1-carboxylate + NAD+ => Catechol + CO2 + NADH | cytosol | 1.3.1.25 | KPN_01869 | -
Catechol 1,2-dioxygenase; | Catechol + O2 => Cis,cis-Muconate + 2 H+ | cytosol | 1.13.11.1 | KPN_01873 | -
Muconate cycloisomerase | Cis,cis-Muconate + H+ <=> Mucolactone | cytosol | 5.5.1.1 | KPN_01875 | -
Mucolactone isomerase | Mucolactone <=> 5-Oxo-4,5-dihydrofuran-2-acetate | cytosol | 5.3.3.4 | KPN_01874 | -
3-oxoadipate enol-lactone hydrolase | 5-Oxo-4,5-dihydrofuran-2-acetate + H2O => 3-Oxoadipate + H+ | cytosol | 3.1.1.24 | KPN_01542 | -
3-oxoadipate CoA-transferase | 3-Oxoadipate + Succinyl-CoA => 3-Oxoadipyl-CoA + Succinate | cytosol | 2.8.3.6 | KPN_01538 and KPN_01539 | -
3-oxoadipyl-CoA thiolase | CoA + 3-Oxoadipyl-CoA => Acetyl-CoA + Succinyl-CoA | cytosol | 2.3.1.16, 2.3.1.174 | yqeF or KPN_01540 or KPN_02055 | -